GCF_916862475 (apachecolab/GEM-Generation-Pipeline): Fatty Acid Metabolism
Organism: an organism or community that the file does not name
68 reactions and 15 genes.
The model file names no subsystems; reactions are grouped by the subsystem or pathway that their identifiers have in BiGG, VMH, KEGG or MetaCyc, so a group may be only a fragment of its pathway.

1. Palmitoyl CoA desaturase  n C160CoA   n C161CoA (DESAT16), EC 1.14.19.1
   H+ + NADPH + O2 + Palmitoyl-CoA (n-C16:0CoA) → 2 H2O + Hexadecenoyl-CoA (n-C16:1CoA) + NADP+  (cytosol)
   Genes: WP_228942967.1
   MetaNetX MNXR97238

2. Stearoyl CoA desaturase  n C180CoA   n C181CoA (DESAT18), EC 1.14.19.1
   H+ + NADPH + O2 + Stearoyl-CoA (n-C18:0CoA) → 2 H2O + NADP+ + Octadecenoyl-CoA (n-C18:1CoA)  (cytosol)
   Genes: WP_228942967.1
   MetaNetX MNXR97240

3. 3 hydroxyacyl CoA dehydratase  3 hydroxyheptanoyl CoA (ECOAH14)
   H2O + Hep 2 enoyl CoA ⇌ 3 Hydroxyheptanoyl CoA  (cytosol)
   Genes: WP_228942607.1

4. 3 hydroxyacyl CoA dehydrogenase   3 oxoheptaryl CoA (HACD10i)
   3 Hydroxyheptanoyl CoA + NAD+ → 3 oxoheptanoyl CoA + H+ + NADH  (cytosol)
   Genes: WP_056865811.1

5. 3 hydroxyacyl CoA dehydratase  3 hydroxynonanoyl CoA (ECOAH15)
   H2O + Nona 2 enoyl CoA ⇌ 3 Hydroxynonanoyl CoA  (cytosol)
   Genes: WP_228942607.1

6. 3 hydroxyacyl CoA dehydrogenase  3 oxononaryl CoA (HACD11i)
   3 Hydroxynonanoyl CoA + NAD+ → 3 Oxononanoyl CoA + H+ + NADH  (cytosol)
   Genes: WP_056865811.1

7. 3 hydroxyacyl CoA dehydratase  3 hydroxy 6 acetylthiohexanoyl CoA (ECOAH23)
   6 acetylthiohex 2 enoyl CoA + H2O ⇌ 3 Hydroxy 6 acetylthiohexanoyl CoA  (cytosol)
   Genes: WP_228942607.1

8. 3 hydroxyacyl CoA dehydrogenase  3 oxo 6acetylthiohexanoyl CoA (HACD19i)
   3 Hydroxy 6 acetylthiohexanoyl CoA + NAD+ → 3 Oxo 6 acetylthiohexanoyl CoA + H+ + NADH  (cytosol)
   Genes: WP_056865811.1

9. 3 hydroxyacyl CoA dehydratase  3 hydroxy  7Z  tetradecenyl CoA (ECOAH27)
   S 3 hydroxy 7Z tetradecenyl CoA ⇌ H2O + Trans cis tetradeca 2 7 dienoyl CoA  (cytosol)
   Genes: WP_228942607.1

10. 3 hydroxyacyl CoA dehydratase  3 hydroxy  5Z  dodedecenyl CoA (ECOAH28)
   S 3 hydroxy 5Z dodedecenyl CoA ⇌ Trans cis dodedeca 2 5 dienoyl CoA + H2O  (cytosol)
   Genes: WP_228942607.1

11. 3 hydroxyacyl CoA dehydratase  3 hydroxy  5Z  tetradecenyl CoA (ECOAH31)
   3-hydroxy-(5Z)-dodecenoyl-CoA ⇌ H2O + Trans cis tetradeca 2 5 dienoyl CoA  (cytosol)
   Genes: WP_228942607.1

12. 3 hydroxyacyl CoA dehydratase  3 hydroxy  5Z 8Z  tetradec dienyl CoA (ECOAH36)
   S 3 hydroxy 5Z 8Z tetradecedienyl CoA ⇌ H2O + Trans cis cis tetradec 2 5 8 trienoyl CoA  (cytosol)
   Genes: WP_228942607.1

13. 3 hydroxyacyl CoA dehydratase  3 hydroxy  6Z  dodedecenyl CoA (ECOAH37)
   S 3 hydroxy 6Z dodedecenyl CoA ⇌ Trans cis dodedec 2 6 dienoyl CoA + H2O  (cytosol)
   Genes: WP_228942607.1

14. 3 hydroxyacyl CoA dehydratase  3 hydroxy  4Z  decenyl CoA (ECOAH38)
   3 Hydroxy 4Z decenoyl CoA ⇌ 2 trans 4 cis decadienoyl CoA + H2O  (cytosol)
   Genes: WP_228942607.1

15. 2 4 dienoyl CoA reductase (24DECOAR)
   2 trans 4 cis decadienoyl CoA + H+ + NADPH → Trans-Dec-2-enoyl-CoA + NADP+  (cytosol)
   Genes: WP_228942987.1

16. Fatty acid  CoA ligase  pentanoate (FACOAL50i)
   ATP + CoA + Pentanoate → AMP + Diphosphate + Pentanoyl-CoA  (cytosol)

17. Fatty acid  CoA ligase  Phenyl decanoate transport via vectoral Co A coupling (FACOALP100t2pp)
   ATP [cytosol] + CoA [cytosol] + H+ [periplasm] + 10 Phenyldecanoic acid [periplasm] → AMP [cytosol] + H+ [cytosol] + Phenyl Decanoyl CoA Phe C100CoA [cytosol] + Diphosphate [cytosol]

18. Acyl CoA dehydrogenase  Phenyldecanoyl CoA (ACOAD12f)
   FAD + Phenyl Decanoyl CoA Phe C100CoA + 2 H+ ⇌ FADH2 + Phenyl deca 2 enoyl CoA  (cytosol)
   Genes: WP_056863939.1

19. 3 hydroxyacyl CoA dehydratase  3 hydroxyphenyldecanoyl CoA (ECOAH16)
   H2O + Phenyl deca 2 enoyl CoA ⇌ 3 Hydroxyphenyldecanoyl CoA  (cytosol)
   Genes: WP_228942607.1

20. 3 hydroxyacyl CoA dehydrogenase  3 oxophenydecanoyl CoA (HACD12i)
   3 Hydroxyphenyldecanoyl CoA + NAD+ → 3 Oxophenyldecanoyl CoA + H+ + NADH  (cytosol)

21. Acetyl CoA C acyltransferase  3 oxophenyldecanoyl CoA (KAT12)
   3 Oxophenyldecanoyl CoA + CoA → Acetyl-CoA + Phenyl Octanoyl CoA Phe C80CoA  (cytosol)

22. Fatty acid synthase  n C80   lumped reaction (FAS80_L), EC 2.3.1.85
   Acetyl-CoA + 8 H+ + 3 Malonyl CoA + 6 NADPH → 3 CO2 + 4 CoA + 2 H2O + 6 NADP+ + Octanoate (n-C8:0)  (cytosol)
   Genes: WP_228942333.1 or WP_228943269.1
   MetaNetX MNXR99416

23. Fatty acid synthase  n C100 (FAS100), EC 2.3.1.85
   3 H+ + Malonyl CoA + 2 NADPH + Octanoate (n-C8:0) → CO2 + CoA + Decanoate (n-C10:0) + H2O + 2 NADP+  (cytosol)
   Genes: WP_228942333.1 or WP_228943269.1
   MetaNetX MNXR99382

24. Fatty acid synthase  n C120 (FAS120), EC 2.3.1.85
   Decanoate (n-C10:0) + 3 H+ + Malonyl CoA + 2 NADPH → CO2 + CoA + Dodecanoate (n-C12:0) + H2O + 2 NADP+  (cytosol)
   Genes: WP_228942333.1 or WP_228943269.1
   MetaNetX MNXR99386

25. Fatty acid synthase  n C140 (FAS140), EC 2.3.1.85
   Dodecanoate (n-C12:0) + 3 H+ + Malonyl CoA + 2 NADPH → CO2 + CoA + H2O + 2 NADP+ + Tetradecanoate (n-C14:0)  (cytosol)
   Genes: WP_056864249.1 or WP_228942333.1 or WP_228943269.1
   MetaNetX MNXR99390

26. Fatty acid oxidation (tetradecanoate) (FAO1)
   ATP + 7 CoA + 6 FAD + 6 H2O + 6 NAD+ + Tetradecanoate (n-C14:0) → 7 Acetyl-CoA + AMP + 6 FADH2 + 6 H+ + 6 NADH + Diphosphate  (cytosol)
   Genes: WP_056865811.1 and WP_056905176.1 and WP_228942619.1 and WP_228942922.1 and WP_228942993.1
   MetaNetX MNXR99245

27. Fatty acid synthase  n C160 (FAS160), EC 2.3.1.85
   3 H+ + Malonyl CoA + 2 NADPH + Tetradecanoate (n-C14:0) → CO2 + CoA + H2O + Hexadecanoate (n-C16:0) + 2 NADP+  (cytosol)
   Genes: WP_228942333.1 or WP_228943269.1
   MetaNetX MNXR99396

28. Fatty acid oxidation (n-C16:0) (FAO2)
   ATP + 8 CoA + 7 FAD + 7 H2O + Hexadecanoate (n-C16:0) + 7 NAD+ → 8 Acetyl-CoA + AMP + 7 FADH2 + 7 H+ + 7 NADH + Diphosphate  (cytosol)
   Genes: WP_056865811.1 and WP_056905176.1 and WP_228942619.1 and WP_228942922.1 and WP_228942993.1
   MetaNetX MNXR99257

29. Fatty acid synthase  n C180 (FAS180), EC 2.3.1.85
   3 H+ + Hexadecanoate (n-C16:0) + Malonyl CoA + 2 NADPH → CO2 + CoA + H2O + 2 NADP+ + Octadecanoate (n-C18:0)  (cytosol)
   Genes: WP_228942333.1 or WP_228943269.1
   MetaNetX MNXR99402

30. Fatty acid oxidation (octadecanoate) (FAO3)
   ATP + 9 CoA + 8 FAD + 8 H2O + 8 NAD+ + Octadecanoate (n-C18:0) → 9 Acetyl-CoA + AMP + 8 FADH2 + 8 H+ + 8 NADH + Diphosphate  (cytosol)
   Genes: WP_056865811.1 and WP_056905176.1 and WP_228942619.1 and WP_228942922.1 and WP_228942993.1
   MetaNetX MNXR99259

31. Fatty acid synthase  n C181 (FAS181)
   4 H+ + Hexadecanoate (n-C16:0) + Malonyl CoA + 3 NADPH + O2 → CO2 + CoA + 3 H2O + 3 NADP+ + Octadecenoate (n-C18:1)  (cytosol)
   Genes: WP_228943269.1
   MetaNetX MNXR99406

32. FAO10
   ATP + 9 CoA + 7 FAD + 8 H2O + 8 NAD+ + Octadecenoate (n-C18:1) → 9 Acetyl-CoA + AMP + 7 FADH2 + 8 H+ + 8 NADH + Diphosphate  (cytosol)
   Genes: WP_056865811.1 and WP_056905176.1 and WP_228942619.1 and WP_228942922.1 and WP_228942993.1
   MetaNetX MNXR99246

33. Fatty acid synthase  n C161 (FAS161)
   4 H+ + Malonyl CoA + 3 NADPH + O2 + Tetradecanoate (n-C14:0) → CO2 + CoA + 3 H2O + Hexadecenoate (n-C16:1) + 3 NADP+  (cytosol)
   Genes: WP_228943269.1
   MetaNetX MNXR99400

34. FAO11
   ATP + 8 CoA + 6 FAD + 7 H2O + Hexadecenoate (n-C16:1) + 7 NAD+ → 8 Acetyl-CoA + AMP + 6 FADH2 + 7 H+ + 7 NADH + Diphosphate  (cytosol)
   Genes: WP_056865811.1 and WP_056905176.1 and WP_228942619.1 and WP_228942922.1 and WP_228942993.1
   MetaNetX MNXR99247

35. Acyl CoA dehydrogenase  Phenyloctanoyl CoA (ACOAD14f)
   FAD + Phenyl Octanoyl CoA Phe C80CoA + 2 H+ ⇌ FADH2 + Phenyl octa 2 enoyl CoA  (cytosol)
   Genes: WP_056863939.1

36. 3 hydroxyacyl CoA dehydratase  3 hydroxyphenyloctanoyl CoA (ECOAH18)
   H2O + Phenyl octa 2 enoyl CoA ⇌ 3 Hydroxyphenyloctanoyl CoA  (cytosol)
   Genes: WP_228942607.1

37. 3 hydroxyacyl CoA dehydrogenase  3 oxophenyoctanoyl CoA (HACD14i)
   3 Hydroxyphenyloctanoyl CoA + NAD+ → 3 Oxophenyloctanoyl CoA + H+ + NADH  (cytosol)

38. Acetyl CoA C acyltransferase  3 oxophenyloctanoyl CoA (KAT14)
   3 Oxophenyloctanoyl CoA + CoA → Acetyl-CoA + Phenyl Hexanoyl CoA Phe C160CoA  (cytosol)

39. Acyl CoA dehydrogenase  Phenylhexanoyl CoA (ACOAD16f)
   FAD + Phenyl Hexanoyl CoA Phe C160CoA + 2 H+ ⇌ FADH2 + Phenyl hexa 2 enoyl CoA  (cytosol)
   Genes: WP_056863939.1

40. 3 hydroxyacyl CoA dehydratase  3 hydroxyphenylhexanoyl CoA (ECOAH20)
   H2O + Phenyl hexa 2 enoyl CoA ⇌ 3 Hydroxyphenylhexanoyl CoA  (cytosol)
   Genes: WP_228942607.1

41. 3 hydroxyacyl CoA dehydrogenase  3 oxophenyhexanoyl CoA (HACD16i)
   3 Hydroxyphenylhexanoyl CoA + NAD+ → 3 Oxophenylhexanoyl CoA + H+ + NADH  (cytosol)

42. Acetyl CoA C acyltransferase  3 oxophenylhexanoyl CoA (KAT16)
   3 Oxophenylhexanoyl CoA + CoA → Acetyl-CoA + 4 Phenyl butyryl CoA Phe C4CoA  (cytosol)

43. Acyl CoA dehydrogenase  Phenylbutyryl CoA (ACOAD18f)
   FAD + 4 Phenyl butyryl CoA Phe C4CoA + 2 H+ ⇌ FADH2 + 4 Phenyl but 2 enoyl CoA  (cytosol)
   Genes: WP_056863939.1

44. 3 hydroxyacyl CoA dehydratase  3 hydroxyphenylbutyryl CoA (ECOAH22)
   H2O + 4 Phenyl but 2 enoyl CoA ⇌ 3 Hydroxyphenylbutanoyl CoA  (cytosol)
   Genes: WP_228942607.1

45. 3 hydroxyacyl CoA dehydrogenase  3 oxophenybutyryl CoA (HACD18i)
   3 Hydroxyphenylbutanoyl CoA + NAD+ → 3 Oxophenylbutanoyl CoA + H+ + NADH  (cytosol)

46. Acetyl CoA C acyltransferase  3 oxophenylbutyryl CoA (KAT18)
   3 Oxophenylbutanoyl CoA + CoA → Acetyl-CoA + Phenylacetyl-CoA  (cytosol)

47. Fatty acid  CoA ligase  Phenyl nonanoate transport via vectoral Co A coupling (FACOALP90t2pp)
   ATP [cytosol] + CoA [cytosol] + H+ [periplasm] + 9 Phenylnonanoic acid [periplasm] → AMP [cytosol] + H+ [cytosol] + Phenyl nonanoyl CoA Phe C90CoA [cytosol] + Diphosphate [cytosol]

48. Acyl CoA dehydrogenase  Phenylnonanoyl CoA (ACOAD13f)
   FAD + Phenyl nonanoyl CoA Phe C90CoA + 2 H+ ⇌ FADH2 + Phenyl nona 2 enoyl CoA  (cytosol)
   Genes: WP_056863939.1

49. 3 hydroxyacyl CoA dehydratase  3 hydroxyphenylnonanoyl CoA (ECOAH17)
   H2O + Phenyl nona 2 enoyl CoA ⇌ 3 Hydroxyphenylnonanoyl CoA  (cytosol)
   Genes: WP_228942607.1

50. 3 hydroxyacyl CoA dehydrogenase  3 oxophenynonanoyl CoA (HACD13i)
   3 Hydroxyphenylnonanoyl CoA + NAD+ → 3 Oxophenylnonanoyl CoA + H+ + NADH  (cytosol)

51. Acetyl CoA C acyltransferase  3 oxophenylnonanoyl CoA (KAT13)
   3 Oxophenylnonanoyl CoA + CoA → Acetyl-CoA + Phenyl Heptanoyl CoA Phe C70CoA  (cytosol)

52. Acyl CoA dehydrogenase  Phenylheptanoyl CoA (ACOAD15f)
   FAD + Phenyl Heptanoyl CoA Phe C70CoA + 2 H+ ⇌ FADH2 + Phenyl hepta 2 enoyl CoA  (cytosol)
   Genes: WP_056863939.1

53. 3 hydroxyacyl CoA dehydratase  3 hydroxyphenylheptanoyl CoA (ECOAH19)
   H2O + Phenyl hepta 2 enoyl CoA ⇌ 3 Hydroxyphenylheptanoyl CoA  (cytosol)
   Genes: WP_228942607.1

54. 3 hydroxyacyl CoA dehydrogenase  3 oxophenyheptanoyl CoA (HACD15i)
   3 Hydroxyphenylheptanoyl CoA + NAD+ → 3 Oxophenylheptanoyl CoA + H+ + NADH  (cytosol)

55. Acetyl CoA C acyltransferase  3 oxophenylheptanoyl CoA (KAT15)
   3 Oxophenylheptanoyl CoA + CoA → Acetyl-CoA + Phenyl Pentanoyl CoA Phe C50CoA  (cytosol)

56. Acyl CoA dehydrogenase  Phenylpentanoyl CoA (ACOAD17f)
   FAD + Phenyl Pentanoyl CoA Phe C50CoA + 2 H+ ⇌ FADH2 + Phenyl pent 2 enoyl CoA  (cytosol)
   Genes: WP_056863939.1

57. 3 hydroxyacyl CoA dehydratase  3 hydroxyphenylpentanoyl CoA (ECOAH21)
   H2O + Phenyl pent 2 enoyl CoA ⇌ 3 Hydroxyphenylpentanoyl CoA  (cytosol)
   Genes: WP_228942607.1

58. 3 hydroxyacyl CoA dehydrogenase  3 oxophenypentanoyl CoA (HACD17i)
   3 Hydroxyphenylpentanoyl CoA + NAD+ → 3 Oxophenylpentanoyl CoA + H+ + NADH  (cytosol)

59. Acetyl CoA C acyltransferase  3 oxophenylpentaoyl CoA (KAT17)
   3 Oxophenylpentanoyl CoA + CoA → Acetyl-CoA + 3 Phenyl propionyl CoA Phe C30 CoA  (cytosol)

60. Acyl CoA dehydrogenase  Phenylpropionyl CoA (ACOAD19f)
   FAD + 3 Phenyl propionyl CoA Phe C30 CoA + 2 H+ ⇌ Cinnamoyl CoA + FADH2  (cytosol)
   Genes: WP_056863939.1

61. Cinnamoyl CoA Hydrolase (CINNMCOAH)
   Cinnamoyl CoA + H2O → Trans-Cinnamate + CoA + H+  (cytosol)

62. 3 hydroxyacyl CoA dehydrogenase  3 oxo  7Z  tetradecenyl CoA (HACD22i)
   S 3 hydroxy 7Z tetradecenyl CoA + NAD+ → 3 oxo 7Z tetradecenyl CoA + H+ + NADH  (cytosol)
   Genes: WP_056865811.1

63. 3 hydroxyacyl CoA dehydrogenase  3 oxo  5Z  dodedecenyl CoA (HACD23i)
   S 3 hydroxy 5Z dodedecenyl CoA + NAD+ → 3 oxo 5Z dodedecenyl CoA + H+ + NADH  (cytosol)
   Genes: WP_056865811.1

64. 3 hydroxyacyl CoA dehydrogenase  3 oxo  5Z  tetradecenyl CoA (HACD26i)
   3-hydroxy-(5Z)-dodecenoyl-CoA + NAD+ → 3 oxo 5Z tetradecenyl CoA + H+ + NADH  (cytosol)
   Genes: WP_056865811.1

65. 3 hydroxyacyl CoA dehydrogenase  3 oxo  5Z 8Z  tetradec dienyl CoA (HACD31i)
   S 3 hydroxy 5Z 8Z tetradecedienyl CoA + NAD+ → 3 oxo 5Z 8Z tetradec dienyl CoA + H+ + NADH  (cytosol)
   Genes: WP_056865811.1

66. 3 hydroxyacyl CoA dehydrogenase  3 oxo  6Z  dodedecenyl CoA (HACD32i)
   S 3 hydroxy 6Z dodedecenyl CoA + NAD+ → 3 oxo 6Z dodedecenyl CoA + H+ + NADH  (cytosol)
   Genes: WP_056865811.1

67. 3 hydroxyacyl CoA dehydrogenase  3 oxo  4Z  decenyl CoA (HACD33i)
   3 Hydroxy 4Z decenoyl CoA + NAD+ → 3 oxo 4Z decenoyl CoA + H+ + NADH  (cytosol)
   Genes: WP_056865811.1

68. Malonyl-CoA Decarboxylase cytoplasmic (MCD), EC 4.1.1.9
   H+ + Malonyl CoA → Acetyl-CoA + CO2  (cytosol)
   Genes: WP_156697903.1 and WP_193661250.1 and WP_228942134.1
   Rhea 18781, 18782; KEGG R00233; MetaNetX MNXR101412